Pathway: Exopolysaccharide biosynthesis - Microbacterium sp. 1.5R
KEGG pathway micr00543
Organism: Microbacterium sp. 1.5R (Prokaryotes > Bacteria > Actinomycetota > Microbacterium)
Derived from the reference map by orthology, which does not show that the pathway is active here.
Class: Metabolism > Glycan biosynthesis and metabolism

## Genes
- BMW26_06740: undecaprenyl-phosphate alpha-N-acetylglucosaminyl 1-phosphate transferase [K02851; EC 2.7.8.33, 2.7.8.35]
- BMW26_06720: serine O-acetyltransferase [K00640; EC 2.3.1.30]
- BMW26_02580: hypothetical protein [K13658; EC 2.4.1.251]
- BMW26_13210: hypothetical protein [K13658; EC 2.4.1.251]
- BMW26_05880: glycosyl transferase family 2 [K16557; EC 2.4.-.-]
